One subsystem of KBase model GCF_000025185.1, a genome-scale metabolic model of Pirellula staleyi DSM 6068: 3 reactions and 2 genes.
The model file names no subsystems; reactions are grouped by the subsystem or pathway that their identifiers have in BiGG, VMH, KEGG or MetaCyc, so a group may be only a fragment of its pathway.

1. 1D-myo-Inositol 1-phosphate phosphohydrolase, EC 3.1.3.25
   H2O + Inositol 1-phosphate -> Phosphate + L-Inositol  (cytosol)
   Genes: PSTA_RS13925
   KEGG R01185

2. myo-Inositol-1-phosphate synthase
   Inositol 1-phosphate <-> D-glucose-6-phosphate  (cytosol)
   Genes: PSTA_RS14860

3. 1D-myo-Inositol 4-phosphate phosphohydrolase, EC 3.1.3.25
   H2O + Inositol 4-phosphate -> Phosphate + L-Inositol  (cytosol)
   Genes: PSTA_RS13925
   KEGG R01186

Genes: PSTA_RS13925, PSTA_RS14860

Subsystem: Inositol phosphate metabolism